One subsystem of Path2Models BMID000000140716, a genome-scale metabolic model of Synechocystis sp. PCC 6803 substr. PCC-N: 1 reaction and 2 genes.
The model assigns no subsystems; reactions are grouped by the KEGG pathway of their KEGG reaction, so a group may be only a fragment of its pathway. Arrows are two-way because the pipeline did not curate directions.

reaction | equation | compartment | EC | gene rule | PMID
UDP-glucose:NAD+ 6-oxidoreductase | H2O + UDP-D-glucose(2-) + 2 NAD(+) ⇌ 3 H(+) + 2 NADH(2-) + UDP-alpha-D-glucuronate(3-) | intracellular | 1.1.1.22 | SYNPCCN_0273 or MetaCyc_GJOT_276_MONOMER | -

Subsystem: Ascorbate and aldarate metabolism